626937.26 (emmamglass/ProbioticsAndWomensHealth): Glycolysis / Gluconeogenesis
Organism: Christensenella minuta
26 reactions and 66 genes.
The model file names no subsystems; reactions are grouped by the subsystem or pathway that their identifiers have in BiGG, VMH, KEGG or MetaCyc, so a group may be only a fragment of its pathway.
Identifiers like vhl:BME96_16225 are KEGG genes, often of other species, which seem to stand in for this genome's matching genes.

1. ATP:alpha-D-glucose 6-phosphotransferase, EC 2.7.1.1, 2.7.1.2
   ATP + ALPHA-D-GLUCOSE ⇌ ADP + 6-O-phosphonato-alpha-D-glucopyranose + H+  (cytosol)
   Genes: vhl:BME96_16225 or hor:Hore_16050 or cmiu:B1H56_02580 or dpd:Deipe_0046 or jas:FJQ89_01375 or pbh:AAW51_3022 or nmk:CHR53_03970 or bon:A361_25195 or bub:BW23_781 or brh:RBRH_01407 or cthd:CDO33_17645

2. RXN-6182, EC 5.3.1.9
   6-O-phosphonato-alpha-D-glucopyranose ⇌ 6-O-phosphonato-beta-D-fructofuranose  (cytosol)
   Genes: cmiu:B1H56_05240 or cmiu:B1H56_03055

3. D-fructose 1,6-diphosphatase, EC 3.1.3.11
   H2O + 1,6-di-O-phosphonato-beta-D-fructofuranose ⇌ Phosphate + 6-O-phosphonato-beta-D-fructofuranose  (cytosol)
   Genes: cmiu:B1H56_12605

4. 6-phosphofructokinase, EC 2.7.1.11
   ATP + 6-O-phosphonato-beta-D-fructofuranose ⇌ ADP + H+ + 1,6-di-O-phosphonato-beta-D-fructofuranose  (cytosol)
   Genes: cmiu:B1H56_07930 or cmiu:B1H56_02545

5. 1,6-Diphosphofructose aldolase, EC 4.1.2.13
   1,6-di-O-phosphonato-beta-D-fructofuranose ⇌ Glycerone-phosphate + Glyceraldehyde3-phosphate  (cytosol)
   Genes: cmiu:B1H56_06330 or cmiu:B1H56_05180 or cmiu:B1H56_08575 or cmiu:B1H56_11715 or cmiu:B1H56_00960 or slim:SCL_2413

6. Triosephosphate Isomerase, EC 5.3.1.1
   Glyceraldehyde3-phosphate ⇌ Glycerone-phosphate  (cytosol)
   Genes: cmiu:B1H56_14070 or cazo:G3A45_03250 or cmiu:B1H56_08040

7. 3-phosphoglyceraldehyde dehydrogenase, EC 1.2.1.12, 1.2.1.59
   NAD + Phosphate + Glyceraldehyde3-phosphate ⇌ 1,3-Bisphospho-D-glycerate + NADH + H+  (cytosol)
   Genes: cmiu:B1H56_00975

8. 3-PGK, EC 2.7.2.3
   ATP + 3-Phosphoglycerate ⇌ ADP + 1,3-Bisphospho-D-glycerate  (cytosol)
   Genes: dsd:GD606_04755

9. (S)-Lactate:NAD+ oxidoreductase, EC 1.1.1.27
   NAD + L-Lactate ⇌ NADH + Pyruvate + H+  (cytosol)
   Genes: cmiu:B1H56_01465

10. pyruvate synthase, EC 1.2.7.-, 1.2.7.1
   CoA + Pyruvate + 2 Oxidizedferredoxin ⇌ CO2 + Acetyl-CoA + H+ + 2 Reducedferredoxin  (cytosol)
   Genes: dbr:Deba_1953 or tkr:C7K43_06665 or cmiu:B1H56_01340 or cmiu:B1H56_09305 or cmiu:B1H56_01335 or kzo:NCTC404_03096

11. DIHYDLIPACETRANS-RXN, EC 2.3.1.12
   Acetyl-CoA + Dihydrolipoamide ⇌ S-Acetyldihydrolipoamide + CoA  (cytosol)
   Genes: vmo:VMUT_1161 or cmiu:B1H56_07355 or psub:Pelsub_P0236

12. 2-(alpha-Hydroxyethyl)thiamine diphosphate:lipoamide, EC 1.2.4.1
   Lipoamide + 2-Hydroxyethyl-ThPP ⇌ TPP + S-Acetyldihydrolipoamide  (cytosol)
   Genes: lgo:JCM16774_1759 or spei:EHW89_04530 or lgo:JCM16774_1758

13. pyruvate dehydrogenase E1 component alpha subunit, EC 1.2.4.1, 2.2.1.6, 4.1.1.1
   Pyruvate + TPP + H+ → CO2 + 2-Hydroxyethyl-ThPP  (cytosol)
   Genes: cmiu:B1H56_08535 or cmiu:B1H56_01000 or cmiu:B1H56_08530 or lgo:JCM16774_1759 or spei:EHW89_04530 or lgo:JCM16774_1758

14. ATP:pyruvate 2-O-phosphotransferase, EC 2.7.1.40
   ADP + Phosphoenolpyruvate + H+ ⇌ ATP + Pyruvate  (cytosol)
   Genes: cmiu:B1H56_03225

15. Enzyme N6-(Dihydrolipoyl)Lysine:Nad+ Oxidoreductase; Dihydrolipoyl Dehydrogenase, EC 1.8.1.4
   Dihydrolipoamide-E + NAD ⇌ Enzyme N6-(lipoyl)lysine + NADH + H+  (cytosol)
   Genes: cmiu:B1H56_07350 or cmiu:B1H56_00500 or cmiu:B1H56_13745

16. Phosphoglucomutase, EC 5.4.2.2, 5.4.2.5
   Glucose-1-phosphate ⇌ D-glucose-6-phosphate  (cytosol)
   Genes: salx:SALLE_v1c03860 or cmiu:B1H56_02750

17. Glucose-6-Phosphate Isomerase, EC 5.1.3.15, 5.3.1.9
   D-glucose-6-phosphate ⇌ beta-D-Glucose 6-phosphate  (cytosol)
   Genes: cmiu:B1H56_05240 or cmiu:B1H56_03055

18. Glucokinase, EC 2.7.1.1, 2.7.1.2
   beta-D-Glucose + ATP ⇌ beta-D-Glucose 6-phosphate + ADP + H+  (cytosol)
   Genes: vhl:BME96_16225 or hor:Hore_16050 or cmiu:B1H56_02580 or dpd:Deipe_0046 or jas:FJQ89_01375 or pbh:AAW51_3022 or nmk:CHR53_03970 or bon:A361_25195 or bub:BW23_781 or brh:RBRH_01407 or cthd:CDO33_17645

19. Glucose-6-Phosphate Isomerase, EC 5.3.1.9
   beta-D-Glucose 6-phosphate ⇌ D-fructose-6-phosphate  (cytosol)
   Genes: cmiu:B1H56_05240 or cmiu:B1H56_03055

20. Aldose 1-epimerase, EC 5.1.3.3
   D-Glucose ⇌ beta-D-Glucose  (cytosol)
   Genes: zga:ZOBELLIA_322 or cmiu:B1H56_09480

21. ALCOHOL-DEHYDROG-RXN, EC 1.1.1.1, 1.1.1.71
   Ethanol + NAD ⇌ NADH + H+ + Acetaldehyde  (cytosol)
   Genes: tma:TM0920 or gao:A2G06_10135 or bfr:BF1290 or asac:ATHSA_1473 or rho:RHOM_16595 or abut:Ami103574_05030

22. Aldehyde Dehydrogenase, Putative (Aldh), EC 1.2.1.3, 1.2.1.5
   H2O + NAD + Acetaldehyde ⇌ NADH + Acetate + 2 H+  (cytosol)
   Genes: cmiu:B1H56_02515 or cmiu:B1H56_02180

23. Acetyl-Coa Synthetase, EC 6.2.1.1
   ATP + CoA + Acetate → PPi + AMP + Acetyl-CoA + H+  (cytosol)
   Genes: rch:RUM_09930 or cmiu:B1H56_04770 or cmiu:B1H56_13645

24. ATP:oxaloacetate carboxy-lyase (transphosphorylating), EC 4.1.1.49
   ATP + Oxaloacetate ⇌ ADP + CO2 + Phosphoenolpyruvate  (cytosol)
   Genes: cmiu:B1H56_12425

25. 14-3-2-protein, EC 4.2.1.11
   2-Phospho-D-glycerate ⇌ H2O + Phosphoenolpyruvate  (cytosol)
   Genes: cmiu:B1H56_05080

26. 2-Phospho-D-glycerate 2,3-phosphomutase, EC 5.4.2.1, 5.4.2.11, 5.4.2.12
   3-Phosphoglycerate ⇌ 2-Phospho-D-glycerate  (cytosol)
   Genes: cmiu:B1H56_08035 or cmiu:B1H56_02480